One subsystem of Path2Models BMID000000141054, a genome-scale metabolic model of Sulfolobus islandicus (strain M.16.27): 12 reactions and 8 genes.
The model assigns no subsystems; reactions are grouped by the KEGG pathway of their KEGG reaction, so a group may be only a fragment of its pathway. Arrows are two-way because the pipeline did not curate directions.

1. GTP 8,9-hydrolase, EC 3.5.4.16
   H(+) + H2O + GTP <-> Formamidopyrimidine nucleoside triphosphate  (intracellular)
   Genes: folE [M1627_1857]

2. formamidopyrimidine nucleoside triphosphate amidohydrolase, EC 3.5.4.16
   H2O + Formamidopyrimidine nucleoside triphosphate <-> 2 H(+) + formate + triaminopyrimidine triphosphate  (intracellular)
   Genes: folE [M1627_1857]

3. 2,5-Diaminopyrimidine nucleoside triphosphate mutase, EC 3.5.4.16
   H(+) + triaminopyrimidine triphosphate <-> 2,5-Diamino-6-(5'-triphosphoryl-3',4'-trihydroxy-2'-oxopentyl)- amino-4-oxopyrimidine  (intracellular)
   Genes: folE [M1627_1857]

4. 2-Amino-4-hydroxy-6-(erythro-1,2,3-trihydroxypropyl) dihydropteridine triphosphate hydrolase, EC 3.5.4.16
   H(+) + H2O + 7,8-dihydroneopterin 3'-triphosphate(4-) <-> 2,5-Diamino-6-(5'-triphosphoryl-3',4'-trihydroxy-2'-oxopentyl)- amino-4-oxopyrimidine  (intracellular)
   Genes: folE [M1627_1857]

5. GTP 8,9-lyase (cyclic pyranopterin monophosphate-forming), EC 4.1.99.18
   H2O + GTP <-> diphosphate(3-) + cyclic pyranopterin monophosphate hydrate  (intracellular)
   Genes: moaC [M1627_1422] or moaA [M1627_1859]

6. R09395
   cyclic pyranopterin monophosphate hydrate + 2 a sulfur acceptor <-> Molybdopterin  (intracellular)
   Genes: M1627_RS00925 [M1627_0186]

7. 2-amino-4-hydroxy-6-hydroxymethyl-7,8-dihydropteridine-diphosphate:4-aminobenzoate 2-amino-4-hydroxydihydropteridine-6-methenyltransferase, EC 2.5.1.15
   2-Amino-4-hydroxy-6-hydroxymethyl-7,8-dihydropteridine diphosphate + 4-aminobenzoate <-> diphosphate(3-) + 7,8-dihydropteroate  (intracellular)
   Genes: MetaCyc_GH3D_212_MONOMER

8. 7-carboxy-7-carbaguanine:ammonia ligase (ADP-forming), EC 6.3.4.20
   H(+) + H2O + 7-cyano-7-deazaguanine + ADP + phosphate <-> NH4(+) + ATP + 7-carboxy-7-deazaguanine  (intracellular)
   Genes: queC [M1627_2180]

9. chorismate:L-glutamine aminotransferase, EC 2.6.1.85
   chorismate(2-) + L-glutamine zwitterion <-> 4-amino-4-deoxychorismate(1-) + L-glutamate  (intracellular)
   Genes: MetaCyc_GH3D_1733_MONOMER

10. 4-amino-4-deoxychorismate pyruvate-lyase, EC 4.1.3.38
   H(+) + pyruvate + 4-aminobenzoate <-> 4-amino-4-deoxychorismate(1-)  (intracellular)

11. 2-amino-4-hydroxy-6-(erythro-1,2,3-trihydroxypropyl) dihydropteridine triphosphate lyase, EC 4.2.3.12
   H(+) + triphosphate(4-) + 6-pyruvoyl-5,6,7,8-tetrahydropterin <-> H(+) + 7,8-dihydroneopterin 3'-triphosphate(4-)  (intracellular)
   Genes: M1627_RS01025 [M1627_0206]

12. 7,8-dihydroneopterin 3'-triphosphate acetaldehyde-lyase (6-carboxy-5,6,7,8-tetrahydropterin and triphosphate-forming), EC 4.1.2.50
   H(+) + H2O + 7,8-dihydroneopterin 3'-triphosphate(4-) <-> 2 H(+) + 6-carboxy-5,6,7,8-tetrahydropterin + triphosphate(4-) + acetaldehyde  (intracellular)
   Genes: M1627_RS01025 [M1627_0206]

Genes: folE, M1627_RS01025, moaC, moaA, M1627_RS00925, queC, MetaCyc_GH3D_1733_MONOMER, MetaCyc_GH3D_212_MONOMER

Subsystem: Folate biosynthesis